One subsystem of 742743.3 (emmamglass/ProbioticsAndWomensHealth), a genome-scale metabolic model of Dialister succinatiphilus YIT 11850: 3 reactions and 4 genes.
The model file names no subsystems; reactions are grouped by the subsystem or pathway that their identifiers have in BiGG, VMH, KEGG or MetaCyc, so a group may be only a fragment of its pathway.
Identifiers like cbei:LF65_02736 are KEGG genes, often of other species, which seem to stand in for this genome's matching genes.

- L-Ascorbate + Protein N-pros-phosphohistidine <=> L-Ascorbate 6-phosphate + Protein histidine in the cytosol. rxn07486 (EC 2.7.1.69), encoded by cbei:LF65_02736.
- H2O + L-Ascorbate 6-phosphate <=> 3-keto-L-gulonate-6-phosphate in the cytosol. L-ascorbate 6-phosphate lactonase (EC 3.1.1.-), encoded by prg:RB151_028340.
- Glucurone + 2 H2O + NAD <=> D-Glucarate + NADH + 3 H+ in the cytosol. D-Glucuronolactone:NAD+ oxidoreductase (EC 1.2.1.3), encoded by dho:Dia5BBH33_02840 or dho:Dia5BBH33_15200.

Genes: cbei:LF65_02736, dho:Dia5BBH33_02840, dho:Dia5BBH33_15200, prg:RB151_028340

Subsystem: Ascorbate and aldarate metabolism